Organism: Bos taurus
Category: Metabolic
Propagated by homology from PW022269

Summary
A triglyceride (TG, triacylglycerol, TAG, or triacylglyceride) is an ester derived from glycerol and three fatty acids. Triglycerides are the main constituents of body fat in humans and other animals, as well as vegetable fat. They are also present in the blood to enable the bidirectional transference of adipose fat and blood glucose from the liver, and are a major component of human skin oils (Wikipedia). De novo biosynthesis of triglycerides is also known as the phosphatidic acid pathway, and it is mainly associated with the liver and adipose tissue. All membrane-localized enzymes are coloured dark green in the image. First, dihydroxyacetone phosphate (or glycerone phosphate) from glycolysis is used by the cytosolic enzyme glycerol-3-phosphate dehydrogenase [NAD(+)] to synthesize sn-glycerol 3-phosphate. Second, the mitochondrial outer membrane enzyme glycerol-3-phosphate acyltransferase esterifies an acyl-group to the sn-1 position of sn-glycerol 3-phosphate to form 1-acyl-sn-glycerol 3-phosphate (lysophosphatidic acid or LPA). The next three steps are localized to the endoplasmic reticulum membrane. The enzyme 1-acyl-sn-glycerol-3-phosphate acyltransferase converts LPA into phosphatidic acid (1,2-diacyl-sn-glycerol 3-phosphate) by esterifying an acyl-group to the sn-2 position of the glycerol backbone. Next, magnesium-dependent phosphatidate phosphatase catalyzes the conversion of phosphatidic acid into diacylglycerol. Last, the enzyme diacylglycerol O-acyltransferase synthesizes triacylglycerol from diacylglycerol and a fatty acyl-CoA.

Proteins
Glycerol-3-phosphate dehydrogenase [NAD(+)], cytoplasmic (GPD1, Q5EA88); Dihydroxyacetone phosphate acyltransferase (GNPAT, A4IF87); Lipin 1 (LPIN1, E1BPE8); Diacylglycerol O-acyltransferase 1 (DGAT1, Q8MK44); 1-acyl-sn-glycerol-3-phosphate acyltransferase alpha (AGPAT1, Q95JH2)

Metabolites
Coenzyme A; DG(16:1(9Z)/20:3(5Z,8Z,11Z)/0:0); Dihydroxyacetone phosphate; Docosadienoyl-CoA; Glycerol 3-phosphate; Hydrogen Ion; LPA(16:1(9Z)/0:0); Meadoyl-CoA; NAD; NADH; PA(16:1(9Z)/20:3(5Z,8Z,11Z)); Palmitoleyl-CoA; Phosphate; TG(16:1(9Z)/20:3(5Z,8Z,11Z)/22:2(13Z,16Z)); Water

Reactions
1. NADH + Dihydroxyacetone phosphate + Hydrogen Ion => NAD + Glycerol 3-phosphate; catalyst: Glycerol-3-phosphate dehydrogenase [NAD(+)], cytoplasmic (GPD1)
2. Palmitoleyl-CoA + Glycerol 3-phosphate => Coenzyme A + LPA(16:1(9Z)/0:0); catalyst: Dihydroxyacetone phosphate acyltransferase (GNPAT)
3. Transport: LPA(16:1(9Z)/0:0) [Mitochondrial Outer Membrane] => LPA(16:1(9Z)/0:0) [Endoplasmic Reticulum Membrane]
4. LPA(16:1(9Z)/0:0) + Meadoyl-CoA => Coenzyme A + PA(16:1(9Z)/20:3(5Z,8Z,11Z)); catalyst: 1-acyl-sn-glycerol-3-phosphate acyltransferase alpha (AGPAT1)
5. Water + PA(16:1(9Z)/20:3(5Z,8Z,11Z)) => Phosphate + DG(16:1(9Z)/20:3(5Z,8Z,11Z)/0:0); catalyst: Lipin 1 (LPIN1)
6. Docosadienoyl-CoA + DG(16:1(9Z)/20:3(5Z,8Z,11Z)/0:0) => Coenzyme A + TG(16:1(9Z)/20:3(5Z,8Z,11Z)/22:2(13Z,16Z)); catalyst: Diacylglycerol O-acyltransferase 1 (DGAT1)

Linked pathways
Glycolysis via Dihydroxyacetone phosphate

References
PMID 8944226

Pathway: De Novo Triacylglycerol Biosynthesis TG(16:1(9Z)/20:3(5Z,8Z,11Z)/22:2(13Z,16Z)) (SMP0074449, PW075465)